One subsystem of GCA_013009555.1 (dienerlab/2026_strain_course), a genome-scale metabolic model of an organism or community that the file does not name: 5 reactions and 3 genes.

1. glutamine racemase, EC 5.1.1.10, 5.1.1.1
   L-Glutamine <=> D-Glutamine  (cytosol)
   Genes: CP046176_1_2861 or CP046176_1_480 or CP046176_1_807

2. serine racemase, EC 5.1.1.10, 5.1.1.1
   L-Serine <=> D-Serine  (cytosol)
   Genes: CP046176_1_2861 or CP046176_1_480 or CP046176_1_807

3. ornithine racemase, EC 5.1.1.10, 5.1.1.1
   Ornithine <=> D-Ornithine  (cytosol)
   Genes: CP046176_1_2861 or CP046176_1_480 or CP046176_1_807

4. 2-Amino-3-mercaptopropionic acid racemase, EC 5.1.1.10, 5.1.1.1
   L-Cysteine <=> D-Cysteine  (cytosol)
   Genes: CP046176_1_2861 or CP046176_1_480 or CP046176_1_807

5. amino-acid racemase, EC 5.1.1.10, 5.1.1.1
   L-Amino acid <=> D-Amino acid  (cytosol)
   Genes: CP046176_1_2861 or CP046176_1_480 or CP046176_1_807

Subsystem: vancomycin resistance II